# Phosphatidylethanolamine Biosynthesis PE(20:4(5Z,8Z,11Z,14Z)/20:5(5Z,8Z,11Z,14Z,17Z)) (SMP0082598, PW083616)

Organism: Bos taurus
Category: Metabolite Pathway / Metabolic
Propagated by homology from SMP0015567

## Summary
Phosphatidylethanolamines (PE) are a class of phospholipids that incorporate a phosphoric acid headgroup into a diacylglycerol backbone. They are the second most abundant phospholipid in eukaryotic cell membranes, and contrary to phosphatidylcholine, it is concentrated with phosphatidylserine in the cell membrane's inner leaflet. In the visualization, all enzymes that are dark green in colour are membrane-localized. The first pathway synthesizes phosphatidylethanolamine from ethanolamine via the Kennedy pathway. First, the cytosol-localized enzyme choline/ethanolamine kinase catalyzes the conversion of choline into phosphocholine. Second, choline-phosphate cytidylyltransferase, localized to the endoplasmic reticulum membrane, catalyzes the conversion of phosphocholine to CDP-choline. Last, choline/ethanolaminephosphotransferase catalyzes phosphatidylcholine biosynthesis from CDP-choline. It requires either magnesium or manganese ions as cofactors. Phosphatidylethanolamine is also synthesized from phosphatidylserine at the mitochondrial inner membrane by phosphatidylserine decarboxylase. Phosphatidylserine, itself, is synthesized using a base-exchange reaction with phosphatidylcholine. This reaction is catalyzed by phosphatidylserine synthase which is located in the endoplasmic reticulum membrane.

## Steps
1. L-Serine + PC(20:4(5Z,8Z,11Z,14Z)/20:5(5Z,8Z,11Z,14Z,17Z)) => PS(20:4(5Z,8Z,11Z,14Z)/20:5(5Z,8Z,11Z,14Z,17Z)) + Choline; enzyme: Phosphatidylserine synthase 1 (PTDSS1); EC 2.7.8.-
2. Transport: PS(20:4(5Z,8Z,11Z,14Z)/20:5(5Z,8Z,11Z,14Z,17Z)) [Endoplasmic Reticulum Membrane] => PS(20:4(5Z,8Z,11Z,14Z)/20:5(5Z,8Z,11Z,14Z,17Z)) [Mitochondrial Inner Membrane]
3. PS(20:4(5Z,8Z,11Z,14Z)/20:5(5Z,8Z,11Z,14Z,17Z)) => Carbon dioxide + PE(20:4(5Z,8Z,11Z,14Z)/20:5(5Z,8Z,11Z,14Z,17Z)); enzyme: Phosphatidylserine decarboxylase proenzyme, mitochondrial (PISD)
4. Transport: PE(20:4(5Z,8Z,11Z,14Z)/20:5(5Z,8Z,11Z,14Z,17Z)) [Endoplasmic Reticulum Membrane] => PE(20:4(5Z,8Z,11Z,14Z)/20:5(5Z,8Z,11Z,14Z,17Z)) [Mitochondrial Inner Membrane]
5. Ethanolamine + Adenosine triphosphate => Adenosine diphosphate + Hydrogen Ion + O-Phosphoethanolamine; enzyme: Choline kinase alpha (CHKA); EC 2.7.1.82
6. Cytidine triphosphate + O-Phosphoethanolamine => CDP-Ethanolamine + Pyrophosphate; enzyme: Ethanolamine-phosphate cytidylyltransferase (PCYT2); EC 2.7.7.14
7. CDP-Ethanolamine + DG(20:4(5Z,8Z,11Z,14Z)/20:5(5Z,8Z,11Z,14Z,17Z)/0:0) => Cytidine monophosphate + PE(20:4(5Z,8Z,11Z,14Z)/20:5(5Z,8Z,11Z,14Z,17Z)); enzyme: Ethanolaminephosphotransferase 1 (SELENOI)

## Linked pathways
Phosphatidylcholine Biosynthesis via PC(20:4(5Z,8Z,11Z,14Z)/20:5(5Z,8Z,11Z,14Z,17Z))

## Proteins
Phosphatidylserine decarboxylase proenzyme, mitochondrial (PISD, Q58DH2); Ethanolamine-phosphate cytidylyltransferase (PCYT2, Q5EA75); Choline kinase alpha (CHKA, F1MI39); Phosphatidylserine synthase 1 (PTDSS1, Q2KHY9); Ethanolaminephosphotransferase 1 (SELENOI, Q17QM4)

## Metabolites
Adenosine diphosphate; Adenosine triphosphate; CDP-Ethanolamine; Carbon dioxide; Choline; Cytidine monophosphate; Cytidine triphosphate; DG(20:4(5Z,8Z,11Z,14Z)/20:5(5Z,8Z,11Z,14Z,17Z)/0:0); Ethanolamine; Hydrogen Ion; L-Serine; O-Phosphoethanolamine; PC(20:4(5Z,8Z,11Z,14Z)/20:5(5Z,8Z,11Z,14Z,17Z)); PE(20:4(5Z,8Z,11Z,14Z)/20:5(5Z,8Z,11Z,14Z,17Z)); PS(20:4(5Z,8Z,11Z,14Z)/20:5(5Z,8Z,11Z,14Z,17Z)); Pyrophosphate

## References
PMID 19393038, PMID 16305752, PMID 6859873